Pathway: Biosynthesis of nucleotide sugars - Lactobacillus delbrueckii subsp. bulgaricus ATCC BAA-365
KEGG pathway lbu01250
Organism: Lactobacillus delbrueckii subsp. bulgaricus ATCC BAA-365 (Prokaryotes > Bacteria > Bacilli > Lactobacillus)
Derived from the reference map by orthology, which does not show that the pathway is active here.
Class: Pathway map

[UDP-MurNAc biosynthesis, Fru-6P => UDP-MurNAc (module M00995, complete in this genome)]
1) D-Fructose 6-phosphate => D-Glucosamine 6-phosphate. L-Glutamine + D-Fructose 6-phosphate <=> L-Glutamate + D-Glucosamine 6-phosphate (R00768, EC 2.6.1.16). Catalysed by glutamine---fructose-6-phosphate transaminase (isomerizing): LBUL_0440.
2) D-Glucosamine 6-phosphate => alpha-D-Glucosamine 1-phosphate. alpha-D-Glucosamine 1-phosphate <=> D-Glucosamine 6-phosphate (R02060, EC 5.4.2.10). Catalysed by phosphoglucosamine mutase: LBUL_0584.
3) alpha-D-Glucosamine 1-phosphate => N-Acetyl-alpha-D-glucosamine 1-phosphate. Acetyl-CoA + alpha-D-Glucosamine 1-phosphate <=> CoA + N-Acetyl-alpha-D-glucosamine 1-phosphate (R05332, EC 2.3.1.157). Catalysed by bifunctional UDP-N-acetylglucosamine pyrophosphorylase / glucosamine-1-phosphate N-acetyltransferase: LBUL_0303.
4) N-Acetyl-alpha-D-glucosamine 1-phosphate => UDP-N-acetyl-alpha-D-glucosamine. UTP + N-Acetyl-alpha-D-glucosamine 1-phosphate <=> Diphosphate + UDP-N-acetyl-alpha-D-glucosamine (R00416, EC 2.7.7.23). Catalysed by bifunctional UDP-N-acetylglucosamine pyrophosphorylase / glucosamine-1-phosphate N-acetyltransferase: LBUL_0303.
5) UDP-N-acetyl-alpha-D-glucosamine => UDP-N-acetyl-3-(1-carboxyvinyl)-D-glucosamine. Phosphoenolpyruvate + UDP-N-acetyl-alpha-D-glucosamine <=> UDP-N-acetyl-3-(1-carboxyvinyl)-D-glucosamine + Orthophosphate (R00660, EC 2.5.1.7). Catalysed by UDP-N-acetylglucosamine 1-carboxyvinyltransferase: LBUL_0310.
6) UDP-N-acetyl-3-(1-carboxyvinyl)-D-glucosamine => UDP-N-acetylmuramate. UDP-N-acetylmuramate + NAD+ <=> UDP-N-acetyl-3-(1-carboxyvinyl)-D-glucosamine + NADH + H+ (R03191, EC 1.3.1.98). Catalysed by UDP-N-acetylmuramate dehydrogenase: LBUL_0577. Alternatively: UDP-N-acetylmuramate + NADP+ <=> UDP-N-acetyl-3-(1-carboxyvinyl)-D-glucosamine + NADPH + H+ (R03192, EC 1.3.1.98). Catalysed by UDP-N-acetylmuramate dehydrogenase: LBUL_0577.

[dTDP-L-Rha biosynthesis, Glc-1P => dTDP-L-Rha (module M00793, complete in this genome)]
1) D-Glucose 1-phosphate => dTDP-glucose. dTTP + D-Glucose 1-phosphate <=> Diphosphate + dTDP-glucose (R02328, EC 2.7.7.24). Catalysed by glucose-1-phosphate thymidylyltransferase: LBUL_1570.
2) dTDP-glucose => dTDP-4-oxo-6-deoxy-D-glucose. dTDP-glucose <=> dTDP-4-oxo-6-deoxy-D-glucose + H2O (R06513, EC 4.2.1.46). Catalysed by dTDP-glucose 4,6-dehydratase: LBUL_1838.
3) dTDP-4-oxo-6-deoxy-D-glucose <=> dTDP-4-dehydro-beta-L-rhamnose (R06514, EC 5.1.3.13). Catalysed by dTDP-4-dehydrorhamnose 3,5-epimerase: LBUL_1836.
4) dTDP-4-dehydro-beta-L-rhamnose => dTDP-L-rhamnose. dTDP-L-rhamnose + NADP+ <=> dTDP-4-dehydro-beta-L-rhamnose + NADPH + H+ (R02777, EC 1.1.1.133). Catalysed by dTDP-4-dehydrorhamnose reductase: LBUL_1835.

[UDP-Glc biosynthesis, Glc => UDP-Glc (module M00549, complete in this genome)]
1) alpha-D-Glucose => alpha-D-Glucose 6-phosphate. ATP + alpha-D-Glucose <=> ADP + alpha-D-Glucose 6-phosphate (R01786, EC 2.7.1.2). Catalysed by glucokinase: LBUL_0099.
2) alpha-D-Glucose 6-phosphate => D-Glucose 1-phosphate. D-Glucose 1-phosphate <=> alpha-D-Glucose 6-phosphate (R00959, EC 5.4.2.2). Catalysed by phosphoglucomutase: LBUL_1643.
3) D-Glucose 1-phosphate => UDP-glucose. UTP + D-Glucose 1-phosphate <=> Diphosphate + UDP-glucose (R00289, EC 2.7.7.9). Catalysed by UTP--glucose-1-phosphate uridylyltransferase: LBUL_0498.

[UDP-Galf biosynthesis, UDP-Glc => UDP-Galf (module M01004, complete in this genome)]
1) UDP-glucose <=> UDP-alpha-D-galactose (R00291, EC 5.1.3.2). Catalysed by UDP-glucose 4-epimerase: LBUL_1664.
2) UDP-alpha-D-galactose <=> UDP-alpha-D-galactofuranose (R00505, EC 5.4.99.9). Catalysed by UDP-galactopyranose mutase: LBUL_1810.

[Further reactions]
D-Fructose 6-phosphate <=> D-Mannose 6-phosphate. D-Mannose 6-phosphate <=> D-Fructose 6-phosphate (R00772, EC 5.3.1.8). Catalysed by mannose-6-phosphate isomerase: LBUL_0050.
UDP-N-acetyl-alpha-D-glucosamine <=> UDP-N-acetyl-D-mannosamine (R00420, EC 5.1.3.14). Catalysed by UDP-N-acetylglucosamine 2-epimerase (non-hydrolysing): LBUL_0493.
alpha-D-Glucose 6-phosphate <=> D-Fructose 6-phosphate (R13199, EC 5.3.1.9). Catalysed by glucose-6-phosphate isomerase: LBUL_0625.
UDP-L-arabinose <=> UDP-L-arabinofuranose (R09009, EC 5.4.99.9). Catalysed by UDP-galactopyranose mutase: LBUL_1810.

[Modules complete in this genome]
UDP-Glc biosynthesis, Glc => UDP-Glc (M00549)
dTDP-L-Rha biosynthesis, Glc-1P => dTDP-L-Rha (M00793)
UDP-GlcNAc biosynthesis, prokaryotes, Fru-6P => UDP-GlcNAc (M00909)
UDP-MurNAc biosynthesis, Fru-6P => UDP-MurNAc (M00995)
UDP-Galf biosynthesis, UDP-Glc => UDP-Galf (M01004)
